trehalose degradation II (cytosolic) in an organism or community that the file does not name
Subsystem of GCA_000012845.1 (dienerlab/2026_strain_course), a genome-scale metabolic model of an organism or community that the file does not name. It holds 40 reactions and 2 genes.

- H2O + TRHL → 2 D-Glucose in the cytosol. alpha,alpha-Trehalose glucohydrolase (EC 3.2.1.28), encoded by CP000140_1_3965.
- D-Glucose + ATP → H+ + ADP + D-glucose-6-phosphate in the cytosol. ATP:D-glucose 6-phosphotransferase (EC 2.7.1.1, 2.7.1.2), encoded by CP000140_1_3626.
- D-Glucose + ITP → H+ + D-glucose-6-phosphate + IDP in the cytosol. ITP:D-glucose 6-phosphotransferase (EC 2.7.1.1, 2.7.1.2), encoded by CP000140_1_3626.
- D-Glucose + dATP → H+ + D-glucose-6-phosphate + dADP in the cytosol. dATP:D-glucose 6-phosphotransferase (EC 2.7.1.1, 2.7.1.2), encoded by CP000140_1_3626.
- ATP + D-Fructose → H+ + ADP + D-fructose-6-phosphate in the cytosol. ATP:D-fructose 6-phosphotransferase (EC 2.7.1.1, 2.7.1.2), encoded by CP000140_1_3626.
- D-Fructose + ITP → H+ + IDP + D-fructose-6-phosphate in the cytosol. ITP:D-fructose 6-phosphotransferase (EC 2.7.1.1, 2.7.1.2), encoded by CP000140_1_3626.
- D-Fructose + dATP → H+ + D-fructose-6-phosphate + dADP in the cytosol. dATP:D-fructose 6-phosphotransferase (EC 2.7.1.1, 2.7.1.2), encoded by CP000140_1_3626.
- ATP + D-Mannose → H+ + ADP + D-mannose-6-phosphate in the cytosol. ATP:D-mannose 6-phosphotransferase (EC 2.7.1.1, 2.7.1.2), encoded by CP000140_1_3626.
- ITP + D-Mannose → H+ + IDP + D-mannose-6-phosphate in the cytosol. ITP:D-mannose 6-phosphotransferase (EC 2.7.1.1, 2.7.1.2), encoded by CP000140_1_3626.
- dATP + D-Mannose → H+ + D-mannose-6-phosphate + dADP in the cytosol. dATP:D-mannose 6-phosphotransferase (EC 2.7.1.1, 2.7.1.2), encoded by CP000140_1_3626.
- ATP + GLUM → H+ + ADP + D-Glucosamine phosphate in the cytosol. ATP:D-glucosamine 6-phosphotransferase (EC 2.7.1.1, 2.7.1.2), encoded by CP000140_1_3626.
- ITP + GLUM → H+ + IDP + D-Glucosamine phosphate in the cytosol. ITP:D-glucosamine 6-phosphotransferase (EC 2.7.1.1, 2.7.1.2), encoded by CP000140_1_3626.
- dATP + GLUM → H+ + D-Glucosamine phosphate + dADP in the cytosol. dATP:D-glucosamine 6-phosphotransferase (EC 2.7.1.1, 2.7.1.2), encoded by CP000140_1_3626.
- ATP + D-Hexose → ADP + D-Hexose 6-phosphate in the cytosol. ATP:D-hexose 6-phosphotransferase (EC 2.7.1.1, 2.7.1.2), encoded by CP000140_1_3626.
- ITP + D-Hexose → IDP + D-Hexose 6-phosphate in the cytosol. ITP:D-hexose 6-phosphotransferase (EC 2.7.1.1, 2.7.1.2), encoded by CP000140_1_3626.
- dATP + D-Hexose → dADP + D-Hexose 6-phosphate in the cytosol. dATP:D-hexose 6-phosphotransferase (EC 2.7.1.1, 2.7.1.2), encoded by CP000140_1_3626.
- ATP + Sorbitol → H+ + ADP + Sorbitol 6-phosphate in the cytosol. ATP:D-hexose 6-phosphotransferase (EC 2.7.1.1, 2.7.1.2), encoded by CP000140_1_3626.
- ITP + Sorbitol → H+ + IDP + Sorbitol 6-phosphate in the cytosol. ITP:D-hexose 6-phosphotransferase (EC 2.7.1.1, 2.7.1.2), encoded by CP000140_1_3626.
- dATP + Sorbitol → H+ + dADP + Sorbitol 6-phosphate in the cytosol. dATP:D-hexose 6-phosphotransferase (EC 2.7.1.1, 2.7.1.2), encoded by CP000140_1_3626.
- H2O + TRHL → 2 ALPHA-D-GLUCOSE in the cytosol. R06103 (EC 3.2.1.28), encoded by CP000140_1_3965.
- ITP + ALPHA-D-GLUCOSE → H+ + IDP + 6-O-phosphonato-alpha-D-glucopyranose in the cytosol. ITP:D-glucose 6-phosphotransferase (EC 2.7.1.1, 2.7.1.2), encoded by CP000140_1_3626.
- dATP + ALPHA-D-GLUCOSE → H+ + dADP + 6-O-phosphonato-alpha-D-glucopyranose in the cytosol. dATP:D-glucose 6-phosphotransferase (EC 2.7.1.1, 2.7.1.2), encoded by CP000140_1_3626.
- ATP + ALPHA-D-GLUCOSE → H+ + ADP + 6-O-phosphonato-alpha-D-glucopyranose in the cytosol. ATP:alpha-D-glucose 6-phosphotransferase (EC 2.7.1.1, 2.7.1.2), encoded by CP000140_1_3626.
- ATP + D-Fructose → H+ + ADP + 6-O-phosphonato-beta-D-fructofuranose in the cytosol. ATP:D-fructose 6-phosphotransferase (EC 2.7.1.1, 2.7.1.2), encoded by CP000140_1_3626.
- D-Fructose + ITP → H+ + IDP + 6-O-phosphonato-beta-D-fructofuranose in the cytosol. ITP:D-fructose 6-phosphotransferase (EC 2.7.1.1, 2.7.1.2), encoded by CP000140_1_3626.
- D-Fructose + dATP → H+ + dADP + 6-O-phosphonato-beta-D-fructofuranose in the cytosol. dATP:D-fructose 6-phosphotransferase (EC 2.7.1.1, 2.7.1.2), encoded by CP000140_1_3626.
- ATP + ALPHA-D-MANNOSE → H+ + ADP + D-mannose-6-phosphate in the cytosol. ATP:D-mannose 6-phosphotransferase (EC 2.7.1.1, 2.7.1.2), encoded by CP000140_1_3626.
- ATP + beta-D-Mannose → H+ + ADP + D-mannose-6-phosphate in the cytosol. ATP:D-mannose 6-phosphotransferase (EC 2.7.1.1, 2.7.1.2), encoded by CP000140_1_3626.
- ITP + ALPHA-D-MANNOSE → H+ + IDP + D-mannose-6-phosphate in the cytosol. ITP:D-mannose 6-phosphotransferase (EC 2.7.1.1, 2.7.1.2), encoded by CP000140_1_3626.
- ITP + beta-D-Mannose → H+ + IDP + D-mannose-6-phosphate in the cytosol. ITP:D-mannose 6-phosphotransferase (EC 2.7.1.1, 2.7.1.2), encoded by CP000140_1_3626.
- dATP + ALPHA-D-MANNOSE → H+ + D-mannose-6-phosphate + dADP in the cytosol. dATP:D-mannose 6-phosphotransferase (EC 2.7.1.1, 2.7.1.2), encoded by CP000140_1_3626.
- dATP + beta-D-Mannose → H+ + D-mannose-6-phosphate + dADP in the cytosol. dATP:D-mannose 6-phosphotransferase (EC 2.7.1.1, 2.7.1.2), encoded by CP000140_1_3626.
- ATP + beta-D-Glucosamine → H+ + ADP + D-Glucosamine phosphate in the cytosol. ATP:D-glucosamine 6-phosphotransferase (EC 2.7.1.1, 2.7.1.2), encoded by CP000140_1_3626.
- ITP + beta-D-Glucosamine → H+ + IDP + D-Glucosamine phosphate in the cytosol. ITP:D-glucosamine 6-phosphotransferase (EC 2.7.1.1, 2.7.1.2), encoded by CP000140_1_3626.
- dATP + beta-D-Glucosamine → H+ + D-Glucosamine phosphate + dADP in the cytosol. dATP:D-glucosamine 6-phosphotransferase (EC 2.7.1.1, 2.7.1.2), encoded by CP000140_1_3626.
- ATP + FRUCTOSE → H+ + ADP + 6-O-phosphonato-beta-D-fructofuranose in the cytosol. ATP:D-fructose 6-phosphotransferase (EC 2.7.1.1, 2.7.1.2), encoded by CP000140_1_3626.
- H2O + TRHL → 2 beta-D-Glucose in the cytosol. Trehalase (EC 3.2.1.28), encoded by CP000140_1_3965.
- beta-D-Glucose + ATP → H+ + ADP + beta-D-Glucose 6-phosphate in the cytosol. ATP:beta-D-glucose 6-phosphotransferase (EC 2.7.1.1, 2.7.1.2), encoded by CP000140_1_3626.
- beta-D-Glucose + ITP → H+ + IDP + beta-D-Glucose 6-phosphate in the cytosol. ITP:D-glucose 6-phosphotransferase (EC 2.7.1.1, 2.7.1.2), encoded by CP000140_1_3626.
- beta-D-Glucose + dATP → H+ + dADP + beta-D-Glucose 6-phosphate in the cytosol. dATP:D-glucose 6-phosphotransferase (EC 2.7.1.1, 2.7.1.2), encoded by CP000140_1_3626.